One subsystem of Lactobacillus mucosae strain WCC8 (Tjmoutinho/Lactobacillus), a genome-scale metabolic model of Limosilactobacillus mucosae: 14 reactions and 19 genes.
The model file names no subsystems; reactions are grouped by the subsystem or pathway that their identifiers have in BiGG, VMH, KEGG or MetaCyc, so a group may be only a fragment of its pathway.

- ATP + L-Aspartate ⇌ ADP + 4-Phospho-L-aspartate in the cytosol. ATP:L-aspartate 4-phosphotransferase (EC 2.7.2.4), encoded by 97478_._20_._peg_._801.
- NADPH + H+ + 4-Phospho-L-aspartate → NADP + Phosphate + L-Aspartate4-semialdehyde in the cytosol. L-Aspartate-4-semialdehyde:NADP+ oxidoreductase (phosphorylating) (EC 1.2.1.11), encoded by 97478_._20_._peg_._808 or 97478_._20_._peg_._808.
- NAD + L-Homoserine ⇌ NADH + H+ + L-Aspartate4-semialdehyde in the cytosol. L-Homoserine:NAD+ oxidoreductase (EC 1.1.1.3), encoded by 97478_._20_._peg_._1094 or 97478_._20_._peg_._1094.
- NADP + L-Homoserine ⇌ NADPH + H+ + L-Aspartate4-semialdehyde in the cytosol. L-Homoserine:NADP+ oxidoreductase (EC 1.1.1.3), encoded by 97478_._20_._peg_._1094 or 97478_._20_._peg_._1094.
- ATP + Glycerate ⇌ ADP + H+ + 3-Phosphoglycerate in the cytosol. ATP:(R)-glycerate 3-phosphotransferase (EC 2.7.1.31), encoded by 97478_._20_._peg_._596.
- NAD + 3-Phosphoglycerate ⇌ NADH + H+ + 3-Phosphonooxypyruvate in the cytosol. 3-Phospho-D-glycerate:NAD+ 2-oxidoreductase (EC 1.1.1.95), encoded by 97478_._20_._peg_._1070 or 97478_._20_._peg_._1071 or 97478_._20_._peg_._719.
- 2-Oxoglutarate + phosphoserine ⇌ L-Glutamate + 3-Phosphonooxypyruvate in the cytosol. 3-Phosphoserine:2-oxoglutarate aminotransferase (EC 2.6.1.52), encoded by 97478_._20_._peg_._720.
- ATP + L-Homoserine ⇌ ADP + H+ + O-Phospho-L-homoserine in the cytosol. ATP:L-homoserine O-phosphotransferase (EC 2.7.1.39), encoded by 97478_._20_._peg_._1095.
- H2O + O-Phospho-L-homoserine → Phosphate + L-Threonine in the cytosol. O-phospho-L-homoserine phosphate-lyase (adding water;L-threonine-forming) (EC 4.2.3.1, 4.2.99.2), encoded by 97478_._20_._peg_._1093.
- L-Threonine ⇌ Glycine + Acetaldehyde in the cytosol. L-threonine acetaldehyde-lyase (glycine-forming) (EC 4.1.2.5), encoded by 97478_._20_._peg_._1162 or 97478_._20_._peg_._1163.
- Glycine + L-Arginine ⇌ Ornithine + Glycocyamine in the cytosol. L-Arginine:glycine amidinotransferase (EC 2.1.4.1), encoded by 97478_._20_._peg_._186.
- NADP + Choline ⇌ NADPH + H+ + Betaine aldehyde in the cytosol. rxn12191 (EC 1.1.1.-, 1.1.1.1), encoded by 97478_._20_._peg_._1158 or 97478_._20_._peg_._1515 or 97478_._20_._peg_._347 or 97478_._20_._peg_._449 or 97478_._20_._peg_._844.
- NAD + Choline ⇌ NADH + H+ + Betaine aldehyde in the cytosol. choline dehydrogenase (EC 1.1.1.1), encoded by 97478_._20_._peg_._1158 or 97478_._20_._peg_._1515 or 97478_._20_._peg_._347 or 97478_._20_._peg_._449 or 97478_._20_._peg_._844.
- Tetrahydrofolate + S-Aminomethyldihydrolipoylprotein → NH3 + 5-10-Methylenetetrahydrofolate + Dihydrolipolprotein in the cytosol. S-aminomethyldihydrolipoylprotein:(6S)-tetrahydrofolate aminomethyltransferase (ammonia-forming) (EC 2.1.2.10), encoded by 97478_._20_._peg_._1791.

Subsystem: Glycine, serine and threonine metabolism